Cardiolipin Biosynthesis CL(i-12:0/13:0/i-13:0/14:0) (SMP0669949)

Organism: Rattus norvegicus
Category: Metabolite Pathway / Metabolic
Propagated by homology from SMP0228135

Summary:
Cardiolipin (CL) is an important component of the inner mitochondrial membrane where it constitutes about 20% of the total lipid composition. It is essential for the optimal function of numerous enzymes that are involved in mitochondrial energy metabolism (Wikipedia). Cardiolipin biosynthesis occurs mainly in the mitochondria, but there also exists an alternative synthesis route for CDP-diacylglycerol that takes place in the endoplasmic reticulum. This second route may supplement this pathway. All membrane-localized enzymes are coloured dark green in the image. First, dihydroxyacetone phosphate (or glycerone phosphate) from glycolysis is used by the cytosolic enzyme glycerol-3-phosphate dehydrogenase [NAD(+)] to synthesize sn-glycerol 3-phosphate. Second, the mitochondrial outer membrane enzyme glycerol-3-phosphate acyltransferase esterifies an acyl-group to the sn-1 position of sn-glycerol 3-phosphate to form 1-acyl-sn-glycerol 3-phosphate (lysophosphatidic acid or LPA). Third, the enzyme 1-acyl-sn-glycerol-3-phosphate acyltransferase converts LPA into phosphatidic acid (PA or 1,2-diacyl-sn-glycerol 3-phosphate) by esterifying an acyl-group to the sn-2 position of the glycerol backbone. PA is then transferred to the inner mitochondrial membrane to continue cardiolipin synthesis. Fourth, magnesium-dependent phosphatidate cytidylyltransferase catalyzes the conversion of PA into CDP-diacylglycerol. Fifth, CDP-diacylglycerol--glycerol-3-phosphate 3-phosphatidyltransferase synthesizes phosphatidylglycerophosphate (PGP). Sixth, phosphatidylglycerophosphatase and protein-tyrosine phosphatase dephosphorylates PGP to form phosphatidylglycerol (PG). Last, cardiolipin synthase catalyzes the synthesis of cardiolipin by transferring a phosphatidyl group from a second CDP-diacylglycerol to PG. It requires a divalent metal cation cofactor.

References:
PMID 15057822, PMID 22673903, PMID 15489334, PMID 15632090